Folate Metabolism in an organism or community that the file does not name
Subsystem of Bdivergens1802A (maureencarey/paradigm), a genome-scale metabolic model of an organism or community that the file does not name. It holds 4 reactions and 3 genes.
The model file names no subsystems; reactions are grouped by the subsystem or pathway that their identifiers have in BiGG, VMH, KEGG or MetaCyc, so a group may be only a fragment of its pathway.

1. Glycine Cleavage System, EC 1.4.4.2, 1.8.1.4, 2.1.2.10
   Glycine + NAD+ + 5,6,7,8-Tetrahydrofolate → CO2 + 5,10-Methylenetetrahydrofolate + NADH + Ammonium  (cytoplasm)
   Genes: Bdiv_005780c-t42_1-p1

2. Alkaline phosphatase  Dihydroneopterin, EC 3.1.3.1
   2-Amino-4-hydroxy-6-(erythro-1,2,3-trihydroxypropyl)dihydropteridine triphosphate + 3 H2O → Dihydroneopterin + 2 H+ + 3 Phosphate  (cytoplasm)
   Genes: Bdiv_001570c

3. Tetrahydrofolate aminomethyltransferase, EC 2.1.2.10
   H2O + 5,10-Methenyltetrahydrofolate → 5-Formyltetrahydrofolate + H+  (cytoplasm)
   Genes: Bdiv_027330-t42_1-p1

4. Aminomethyltransferase, EC 2.1.2.10
   5-Formyltetrahydrofolate + H+ → H2O + 5,10-Methenyltetrahydrofolate  (cytoplasm)